# Cardiolipin Biosynthesis CL(18:1(9Z)/22:6(4Z,7Z,10Z,13Z,16Z,19Z)/22:5(7Z,10Z,13Z,16Z,19Z)/16:1(9Z)) (PW299566)

Organism: Mus musculus
Category: Metabolic
Propagated by homology from PW218090

## Reactions among these elements
1. Dihydroxyacetone phosphate + NADH => Glycerol 3-phosphate + NAD; catalyst: Glycerol-3-phosphate dehydrogenase [NAD(+)], cytoplasmic (Gpd1)
2. Oleoyl-CoA + Glycerol 3-phosphate => Coenzyme A + LysoPA(18:1(9Z)/0:0); catalyst: Glycerol-3-phosphate acyltransferase (Gpam), glycerol-3-phosphate acyltransferase
3. LysoPA(18:1(9Z)/0:0) + Docosahexaenoyl-CoA => PA(18:1(9Z)/22:6(4Z,7Z,10Z,13Z,16Z,19Z)) + Coenzyme A; catalyst: 1-Acyl-sn-glycerol-3-phosphate acyltransferase epsilon (Agpat5)
4. Cytidine triphosphate + PA(18:1(9Z)/22:6(4Z,7Z,10Z,13Z,16Z,19Z)) => Pyrophosphate + CDP-DG(18:1(9Z)/22:6(4Z,7Z,10Z,13Z,16Z,19Z)); catalyst: Phosphatidate cytidylyltransferase 2 (Cds2)
5. CDP-DG(18:1(9Z)/22:6(4Z,7Z,10Z,13Z,16Z,19Z)) + Glycerol 3-phosphate => PGP(18:1(9Z)/22:6(4Z,7Z,10Z,13Z,16Z,19Z)) + Cytidine monophosphate; catalyst: CDP-diacylglycerol--glycerol-3-phosphate 3-phosphatidyltransferase, mitochondrial (Pgs1)

## Proteins
Glycerol-3-phosphate dehydrogenase [NAD(+)], cytoplasmic (Gpd1, P13707); Glycerol-3-phosphate dehydrogenase [NAD(+)], cytoplasmic (Gpd1, Q5DTS5); 1-Acyl-sn-glycerol-3-phosphate acyltransferase epsilon (Agpat5, Q9D1E8); 1-acyl-sn-glycerol-3-phosphate acyltransferase epsilon (Agpat5, Q8CGN6); Phosphatidate cytidylyltransferase 2 (Cds2, Q99L43); Phosphatidate cytidylyltransferase 2 (Cds2, Q6NSU1); CDP-diacylglycerol--glycerol-3-phosphate 3-phosphatidyltransferase, mitochondrial (Pgs1, Q8BHF7); CDP-diacylglycerol--glycerol-3-phosphate 3-phosphatidyltransferase, mitochondrial (Pgs1, Q8R4R7); Phosphatidylglycerophosphatase and protein-tyrosine phosphatase 1 (Ptpmt1, Q66GT5); Phosphatidylglycerophosphatase and protein-tyrosine phosphatase 1 (Ptpmt1, Q9D622); Glycerol-3-phosphate acyltransferase; Cardiolipin synthase

## Genes in the diagram
Gpam, Crls1

## Metabolites
CDP-DG(18:1(9Z)/22:6(4Z,7Z,10Z,13Z,16Z,19Z)); CDP-DG(22:5(7Z,10Z,13Z,16Z,19Z)/16:1(9Z)); Coenzyme A; Cytidine monophosphate; Cytidine triphosphate; Dihydroxyacetone phosphate; Docosahexaenoyl-CoA; Glycerol 3-phosphate; Hydrogen Ion; LysoPA(18:1(9Z)/0:0); NAD; NADH; Oleoyl-CoA; PA(18:1(9Z)/22:6(4Z,7Z,10Z,13Z,16Z,19Z)); PG(16:0/16:0); PGP(18:1(9Z)/22:6(4Z,7Z,10Z,13Z,16Z,19Z)); Phosphate; Pyrophosphate; Water

## Summary
Cardiolipin (CL) is an important component of the inner mitochondrial membrane where it constitutes about 20% of the total lipid composition. It is essential for the optimal function of numerous enzymes that are involved in mitochondrial energy metabolism (Wikipedia). Cardiolipin biosynthesis occurs mainly in the mitochondria, but there also exists an alternative synthesis route for CDP-diacylglycerol that takes place in the endoplasmic reticulum. This second route may supplement this pathway. All membrane-localized enzymes are coloured dark green in the image. First, dihydroxyacetone phosphate (or glycerone phosphate) from glycolysis is used by the cytosolic enzyme glycerol-3-phosphate dehydrogenase [NAD(+)] to synthesize sn-glycerol 3-phosphate. Second, the mitochondrial outer membrane enzyme glycerol-3-phosphate acyltransferase esterifies an acyl-group to the sn-1 position of sn-glycerol 3-phosphate to form 1-acyl-sn-glycerol 3-phosphate (lysophosphatidic acid or LPA). Third, the enzyme 1-acyl-sn-glycerol-3-phosphate acyltransferase converts LPA into phosphatidic acid (PA or 1,2-diacyl-sn-glycerol 3-phosphate) by esterifying an acyl-group to the sn-2 position of the glycerol backbone. PA is then transferred to the inner mitochondrial membrane to continue cardiolipin synthesis. Fourth, magnesium-dependent phosphatidate cytidylyltransferase catalyzes the conversion of PA into CDP-diacylglycerol. Fifth, CDP-diacylglycerol--glycerol-3-phosphate 3-phosphatidyltransferase synthesizes phosphatidylglycerophosphate (PGP). Sixth, phosphatidylglycerophosphatase and protein-tyrosine phosphatase dephosphorylates PGP to form phosphatidylglycerol (PG). Last, cardiolipin synthase catalyzes the synthesis of cardiolipin by transferring a phosphatidyl group from a second CDP-diacylglycerol to PG. It requires a divalent metal cation cofactor.